Cardiolipin Biosynthesis CL(13:0/i-13:0/18:0/24:0) (SMP0271474)

Organism: Mus musculus
Category: Metabolite Pathway / Metabolic

Summary
Cardiolipin (CL) is an important component of the inner mitochondrial membrane where it constitutes about 20% of the total lipid composition. It is essential for the optimal function of numerous enzymes that are involved in mitochondrial energy metabolism (Wikipedia). Cardiolipin biosynthesis occurs mainly in the mitochondria, but there also exists an alternative synthesis route for CDP-diacylglycerol that takes place in the endoplasmic reticulum. This second route may supplement this pathway. All membrane-localized enzymes are coloured dark green in the image. First, dihydroxyacetone phosphate (or glycerone phosphate) from glycolysis is used by the cytosolic enzyme glycerol-3-phosphate dehydrogenase [NAD(+)] to synthesize sn-glycerol 3-phosphate. Second, the mitochondrial outer membrane enzyme glycerol-3-phosphate acyltransferase esterifies an acyl-group to the sn-1 position of sn-glycerol 3-phosphate to form 1-acyl-sn-glycerol 3-phosphate (lysophosphatidic acid or LPA). Third, the enzyme 1-acyl-sn-glycerol-3-phosphate acyltransferase converts LPA into phosphatidic acid (PA or 1,2-diacyl-sn-glycerol 3-phosphate) by esterifying an acyl-group to the sn-2 position of the glycerol backbone. PA is then transferred to the inner mitochondrial membrane to continue cardiolipin synthesis. Fourth, magnesium-dependent phosphatidate cytidylyltransferase catalyzes the conversion of PA into CDP-diacylglycerol. Fifth, CDP-diacylglycerol--glycerol-3-phosphate 3-phosphatidyltransferase synthesizes phosphatidylglycerophosphate (PGP). Sixth, phosphatidylglycerophosphatase and protein-tyrosine phosphatase dephosphorylates PGP to form phosphatidylglycerol (PG). Last, cardiolipin synthase catalyzes the synthesis of cardiolipin by transferring a phosphatidyl group from a second CDP-diacylglycerol to PG. It requires a divalent metal cation cofactor.

References
PMID 3027100, PMID 3755721, PMID 3015943, PMID 1721057, PMID 16682971, PMID 16141072